Arginine and proline metabolism in Bacillus subtilis subsp. subtilis str. 168
Subsystem of FuL2_transposed_filled_constrained (YahyaFarooqi/AntiGEM), a genome-scale metabolic model of Bacillus subtilis subsp. subtilis str. 168. It holds 11 reactions and 16 genes.
The model file names no subsystems; reactions are grouped by the subsystem or pathway that their identifiers have in BiGG, VMH, KEGG or MetaCyc, so a group may be only a fragment of its pathway.

- N-Acetyl-L-glutamate + ATP → N-Acetyl-L-glutamyl 5-phosphate + ADP in the cytosol. Acetylglutamate kinase (EC 2.7.2.8), encoded by argB.
- N-Acetyl-L-glutamyl 5-phosphate + H+ + NADPH → N-Acetyl-L-glutamate 5-semialdehyde + NADP+ + Phosphate in the cytosol. N-acetyl-g-glutamyl-phosphate reductase (EC 1.2.1.38), encoded by argC.
- N-Acetyl-L-glutamate 5-semialdehyde + L-Glutamate → N2-Acetyl-L-ornithine + 2-Oxoglutarate in the cytosol. Acetylornithine transaminase (EC 2.6.1.11), encoded by argD.
- L-Aspartate + ATP + L-Citrulline → AMP + N(omega)-(L-Arginino)succinate + H+ + Diphosphate in the cytosol. Argininosuccinate synthase (EC 6.3.4.5), encoded by argG.
- N(omega)-(L-Arginino)succinate → L-Arginine + Fumarate in the cytosol. Argininosuccinate lyase (EC 4.3.2.1), encoded by argH.
- 2 ATP + L-Glutamine + H2O + Bicarbonate → 2 ADP + Carbamoyl phosphate + L-Glutamate + 2 H+ + Phosphate in the cytosol. Carbamoyl-phosphate synthase (glutamine-hydrolysing) (EC 6.3.5.5), encoded by (carA and carB) or (pyrAA and pyrAB).
- ATP + L-Glutamate → ADP + L-Glutamate 5-phosphate in the cytosol. Glutamate 5-kinase (EC 2.7.2.11), encoded by proB or proJ.
- L-Glutamate 5-phosphate + H+ + NADPH → L-Glutamate 5-semialdehyde + NADP+ + Phosphate in the cytosol. Glutamate-5-semialdehyde dehydrogenase (EC 1.2.1.41), encoded by proA.
- L-Glutamate 5-semialdehyde → 1-Pyrroline-5-carboxylate + H2O + H+ in the cytosol. L-glutamate 5-semialdehyde dehydratase (spontaneous), no gene assigned.
- 1-Pyrroline-5-carboxylate + 2 H+ + NADPH → NADP+ + L-Proline in the cytosol. Pyrroline-5-carboxylate reductase (EC 1.5.1.2), encoded by proCC or proH or proI.
- NAD+ + L-Proline → 1-Pyrroline-5-carboxylate + 2 H+ + NADH in the cytosol. Proline oxidase  L proline  NAD (EC 1.5.1.2, 1.5.99.8), encoded by putB.